AGORA2 Escherichia coli PA40: Vitamin B6 metabolism
Organism: Escherichia coli PA40
14 reactions and 15 genes.

1. Erythrose 4-phosphate dehydrogenase, EC 1.2.1.72
   D-Erythrose 4-phosphate + H2O + NAD+ <-> 4-Phospho-D-erythronate + 2 H+ + NADH  (cytosol)
   Genes: (BE99_RS15240 or BE99_RS13195) or BE99_RS06915

2. Erythronate 4-phosphate (4per) dehydrogenase, EC 1.1.1.290
   4-Phospho-D-erythronate + NAD+ <-> H+ + NADH + 2-Oxo-3-hydroxy-4-phosphobutanoate  (cytosol)
   Genes: 1005508.3.3510_3.peg

3. O-Phospho-4-hydroxy-L-threonine:2-oxoglutarate aminotransferase, EC 2.6.1.52
   L-glutamate + 2-Oxo-3-hydroxy-4-phosphobutanoate <-> 2-Oxoglutarate + O-Phospho-4-hydroxy-L-threonine  (cytosol)
   Genes: 1005508.3.1240.peg

4. 4-Hydroxy-L-threonine synthase, EC 4.2.3.1
   H2O + O-Phospho-4-hydroxy-L-threonine -> 4-Hydroxy-L-threonine + phosphate  (cytosol)
   Genes: BE99_RS24205

5. NAD-dependent threonine 4-phosphate dehydrogenase, EC 1.1.1.262
   NAD+ + O-Phospho-4-hydroxy-L-threonine <-> 2-Amino-3-oxo-4-phosphonooxybutyrate + H+ + NADH  (cytosol)
   Genes: 1005508.3.254_6.peg

6. 4-hydroxythreonine-4-phosphate dehydrogenase, EC 1.1.1.262
   2-Amino-3-oxo-4-phosphonooxybutyrate + H+ -> 3-Amino-2-oxopropyl phosphate + CO2  (cytosol)

7. pyridoxine 5-phosphate synthase, EC 2.6.99.2
   3-Amino-2-oxopropyl phosphate + 1-deoxy-D-xylulose 5-phosphate -> 2 H2O + H+ + Pyridoxine 5-phosphate + phosphate  (cytosol)
   Genes: 1005508.3.3754.peg

8. Pyridoxine 5-Phosphate Oxidase, EC 1.4.3.5
   O2 + Pyridoxine 5-phosphate -> Hydrogen peroxide + Pyridoxal 5-phosphate  (cytosol)
   Genes: 1005508.3.2573.peg

9. Pyridoxal 5-Phosphate Phosphatase, EC 3.1.3.74
   H2O + Pyridoxal 5-phosphate -> phosphate + Pyridoxal  (cytosol)
   Genes: 1005508.3.1054_16.peg

10. Pyridoxal Kinase, EC 2.7.1.35
   ATP + Pyridoxal -> ADP + H+ + Pyridoxal 5-phosphate  (cytosol)
   Genes: 1005508.3.2571_11.peg or 1005508.3.3602_11.peg

11. pyridoxine 5-phosphate oxidase (anaerboic, EC 1.4.3.5
   NAD+ + Pyridoxine 5-phosphate -> H+ + NADH + Pyridoxal 5-phosphate  (cytosol)

12. Pyridoxamine Kinase, EC 2.7.1.35
   ATP + Pyridoxamine -> ADP + H+ + Pyridoxamine 5-phosphate  (cytosol)
   Genes: BE99_RS13910 or BE99_RS09305

13. Pyridoxamine 5-Phosphate Oxidase, EC 1.4.3.5
   H2O + O2 + Pyridoxamine 5-phosphate -> Hydrogen peroxide + Ammonium + Pyridoxal 5-phosphate  (cytosol)
   Genes: BE99_RS13900

14. Pyridoxine Kinase, EC 2.7.1.35
   ATP + Pyridoxine -> ADP + H+ + Pyridoxine 5-phosphate  (cytosol)
   Genes: BE99_RS09305 or BE99_RS13910

Genes: BE99_RS24205, BE99_RS15240, BE99_RS13195, BE99_RS06915, 1005508.3.1240.peg, 1005508.3.2573.peg, 1005508.3.3754.peg, 1005508.3.3510_3.peg, 1005508.3.254_6.peg, BE99_RS13900, BE99_RS13910, BE99_RS09305, 1005508.3.2571_11.peg, 1005508.3.3602_11.peg, 1005508.3.1054_16.peg